Cardiolipin Biosynthesis CL(a-13:0/i-19:0/i-16:0/i-20:0) (SMP0047706, PW048612)

Organism: Homo sapiens
Category: Disease

Description:
Cardiolipin (CL) is an important component of the inner mitochondrial membrane where it constitutes about 20% of the total lipid composition. It is essential for the optimal function of numerous enzymes that are involved in mitochondrial energy metabolism. (Wikipedia) Cardiolipin biosynthesis occurs mainly in the mitochondria, but there also exists an alternative synthesis route for CDP-diacylglycerol that takes place in the endoplasmic reticulum. This second route may supplement this pathway. All membrane-localized enzymes are coloured dark green in the image. First, dihydroxyacetone phosphate (or glycerone phosphate) from glycolysis is used by the cytosolic enzyme glycerol-3-phosphate dehydrogenase [NAD(+)] to synthesize sn-glycerol 3-phosphate. Second, the mitochondrial outer membrane enzyme glycerol-3-phosphate acyltransferase esterifies an acyl-group to the sn-1 position of sn-glycerol 3-phosphate to form 1-acyl-sn-glycerol 3-phosphate (lysophosphatidic acid or LPA). Third, the enzyme 1-acyl-sn-glycerol-3-phosphate acyltransferase converts LPA into phosphatidic acid (PA or 1,2-diacyl-sn-glycerol 3-phosphate) by esterifying an acyl-group to the sn-2 position of the glycerol backbone. PA is then transferred to the inner mitochondrial membrane to continue cardiolipin synthesis. Fourth, magnesium-dependent phosphatidate cytidylyltransferase catalyzes the conversion of PA into CDP-diacylglycerol. Fifth, CDP-diacylglycerol--glycerol-3-phosphate 3-phosphatidyltransferase synthesizes phosphatidylglycerophosphate (PGP). Sixth, phosphatidylglycerophosphatase and protein-tyrosine phosphatase dephosphorylates PGP to form phosphatidylglycerol (PG). Last, cardiolipin synthase catalyzes the synthesis of cardiolipin by transferring a phosphatidyl group from a second CDP-diacylglycerol to PG. It requires a divalent metal cation cofactor. Newly synthesized cardiolipins undergo remodeling, a process carried out by the enzyme tafazzin. A mutated tafazzin gene disrupts this post-synthetic remodeling and causes Barth syndrome (BTHS), an X-linked human disease (PMID: 16973164). BTHS patients seem to lack acyl specificity and consequently, many potential cardiolipin species can exist (PMID: 16226238).

Proteins:
Phosphatidate cytidylyltransferase 2 (CDS2, O95674); Cardiolipin synthase (CRLS1, Q9UJA2); CDP-diacylglycerol--glycerol-3-phosphate 3-phosphatidyltransferase, mitochondrial (PGS1, Q32NB8); Glycerol-3-phosphate acyltransferase 1, mitochondrial (GPAM, Q9HCL2); Glycerol-3-phosphate dehydrogenase [NAD(+)], cytoplasmic (GPD1, P21695); Phosphatidylglycerophosphatase and protein-tyrosine phosphatase 1 (PTPMT1, Q8WUK0); 1-acyl-sn-glycerol-3-phosphate acyltransferase epsilon (AGPAT5, Q9NUQ2)

Metabolites:
Anteisotridecanoyl-CoA; CDP-DG(a-13:0/i-19:0); CDP-DG(i-16:0/i-20:0); CL(a-13:0/i-19:0/i-16:0/i-20:0); Coenzyme A; Cytidine monophosphate; Cytidine triphosphate; Dihydroxyacetone phosphate; Glycerol 3-phosphate; Hydrogen Ion; Isononadecanoyl-CoA; LPA(a-13:0/0:0); NAD; NADH; PA(a-13:0/i-19:0); PG(a-13:0/i-19:0); PGP(a-13:0/i-19:0); Phosphate; Pyrophosphate; Water

Reactions:
1. NADH + Dihydroxyacetone phosphate + Hydrogen Ion => NAD + Glycerol 3-phosphate; catalyst: Glycerol-3-phosphate dehydrogenase [NAD(+)], cytoplasmic (GPD1)
2. Anteisotridecanoyl-CoA + Glycerol 3-phosphate => Coenzyme A + LPA(a-13:0/0:0); catalyst: Glycerol-3-phosphate acyltransferase 1, mitochondrial (GPAM)
3. LPA(a-13:0/0:0) + Isononadecanoyl-CoA => Coenzyme A + PA(a-13:0/i-19:0); catalyst: 1-acyl-sn-glycerol-3-phosphate acyltransferase epsilon (AGPAT5)
4. Cytidine triphosphate + PA(a-13:0/i-19:0) => CDP-DG(a-13:0/i-19:0) + Pyrophosphate; catalyst: Phosphatidate cytidylyltransferase 2 (CDS2); EC 2.7.7.41
5. CDP-DG(a-13:0/i-19:0) + Glycerol 3-phosphate => Cytidine monophosphate + PGP(a-13:0/i-19:0); catalyst: CDP-diacylglycerol--glycerol-3-phosphate 3-phosphatidyltransferase, mitochondrial (PGS1); EC 2.7.8.5
6. Water + PGP(a-13:0/i-19:0) => PG(a-13:0/i-19:0) + Phosphate; catalyst: Phosphatidylglycerophosphatase and protein-tyrosine phosphatase 1 (PTPMT1)
7. PG(a-13:0/i-19:0) + CDP-DG(i-16:0/i-20:0) => Cytidine monophosphate + CL(a-13:0/i-19:0/i-16:0/i-20:0); catalyst: Cardiolipin synthase (CRLS1)

Linked pathways:
Glycolysis via Dihydroxyacetone phosphate

References:
PMID 16678169, PMID 21173190, PMID 22409430, PMID 18238778, PMID 16460752, PMID 24549054, PMID 7772607, PMID 14702039, PMID 17974005